Organism: Saccharomyces cerevisiae
Category: Metabolite Pathway / Metabolic

Description
The biosynthesis of cardiolipin (CL) begins in the endoplasmic reticulum. Glycerone phosphate interacts with an NADPH resulting in the release of NADP and glycerol 3-phosphate. Glycerol 3-phosphate reacts with glycerol-3-phosphate O-acyltransferase resulting in the release of 1-acyl-sn-glycerol 3-phosphate (lysophosphatidic acid or LysoPA). The resulting compound reacts with an acyl-CoA via lysophosphatidate acyltransferase, resulting in the release of a phosphatidic acid (PA or 1,2-diacyl-sn-glycerol 3-phosphate). Phosphatidic acid is transported to the mitochondrial outer membrane. Once in, it gets transported into the mitochondrial inner membrane. The phosphatidic acid reacts with cytidine triphosphate through a phosphatidate cytidyltransferase resulting in the release of a CDP-diacylglycerol (CDP-DG). The resulting compound reacts with a glycerol 3-phosphate through a CDP-diacylglycerol-glycerol-3-phosphate 3-phosphatidyltransferase resulting in the release of cytidine monophosphate and phosphatidylglycerophosphate (PGP). PGP reacts with phosphatidylglycerophosphatase GEP4 resulting in the release of phosphatidylglycerol (PG). PG reacts with a CDP-DG through a cardiolipin synthase resulting in the release of CL and cytidine monophosphate. Cardiolipin remodelling begins with the removal of an acyl chain to form 1-monolysocardiolipin (1-MLCL) via the lipase Cld1p. This is followed by the enzyme Taz1p transferring an acyl chain from a phospholipid (e.g. phosphatidylcholine) to reform cardiolipin.

Reactions and transport
1. Hydrogen Ion + Glycerone phosphate + NADPH => NADP + Glycerol 3-phosphate
2. (2E)-Hexadecenoyl-CoA + Glycerol 3-phosphate => Coenzyme A + 1-palmitoylglycerol 3-phosphate; catalyst: Glycerol-3-phosphate O-acyltransferase (GPT2, SCT1)
3. Palmityl-CoA + 1-palmitoylglycerol 3-phosphate => Coenzyme A + PA(10:0/16:1(9Z)); catalyst: oleoyl-CoA: lysophosphatidate acyltransferase (LOA1, ALE1, TGL4, SLC1, TGL5)
4. Transport: PA(10:0/16:1(9Z)) [Mitochondrial Outer Membrane] => PA(10:0/16:1(9Z)) [Inner Membrane]; transporter: Ups1/Mdm35p heterodimer (UPS1, MDM35)
5. Transport: PA(10:0/16:1(9Z)) [Endoplasmic Reticulum] => PA(10:0/16:1(9Z)) [Mitochondrial Outer Membrane]; transporter: ERMES COMPLEX (MMM1, MDM12, MDM10, MDM34)
6. PA(10:0/16:1(9Z)) + Cytidine triphosphate + Hydrogen Ion => CDP-DG(10:0/16:1(9Z)) + Pyrophosphate; catalyst: Phosphatidate cytidylyltransferase (CDS1, TAM41); EC 2.7.7.41
7. CDP-DG(10:0/16:1(9Z)) + Glycerol 3-phosphate => Cytidine monophosphate + PGP(16:0/16:0) + Hydrogen Ion; catalyst: CDP-diacylglycerol--glycerol-3-phosphate 3-phosphatidyltransferase (PGS1); EC 2.7.8.5
8. Water + PGP(16:0/16:0) => PG(16:0/16:0) + Phosphate; catalyst: Phosphatidylglycerophosphatase GEP4, mitochondrial (GEP4); EC 3.1.3.27
9. PG(16:0/16:0) + CDP-DG(16:1(11Z)/30:0) => Cytidine monophosphate + CL(10:0/16:1(9Z)/16:1(11Z)/30:0) + Hydrogen Ion; catalyst: Cardiolipin synthase (CMP-forming) (CRD1); EC 2.7.8.41
10. CL(10:0/16:1(9Z)/16:1(11Z)/30:0) => CL(10:0/16:1(9Z)/16:1(11Z)/30:0) (the change is not specified)
11. CL(10:0/16:1(9Z)/16:1(11Z)/30:0) => 1-MLCL(0:0/16:0/16:0/16:0); catalyst: lipase Cldp1 (CENPK1137D_3078)
12. 1-MLCL(0:0/16:0/16:0/16:0) => 2-MLCL(16:0/16:0/16:0/0:0)
13. 2-MLCL(16:0/16:0/16:0/0:0) => 2-MLCL(16:0/16:0/16:0/0:0) (the change is not specified)
14. 2-MLCL(16:0/16:0/16:0/0:0) => CL(10:0/16:1(9Z)/16:1(11Z)/30:0); catalyst: transacylase Taz1p (CENPK1137D_1833)

Proteins
Glycerol-3-phosphate O-acyltransferase 2 (GPT2, P36148); Glycerol-3-phosphate O-acyltransferase 1 (SCT1, P32784); acyl-CoA:lyso-phospholipid acyltransferase (ALE1, Q08548); Probable 1-acyl-sn-glycerol-3-phosphate acyltransferase (SLC1, P33333); Lipase 4 (TGL4, P36165); Lysophosphatidic acid:oleoyl-CoA acyltransferase 1 (LOA1, Q06508); Lipase 5 (TGL5, Q12043); CDP-diacylglycerol--glycerol-3-phosphate 3-phosphatidyltransferase (PGS1, P25578); Phosphatidate cytidylyltransferase, mitochondrial (TAM41, P53230); Phosphatidylglycerophosphatase GEP4, mitochondrial (GEP4, P38812); Protein UPS1, mitochondrial (UPS1, Q05776); Mitochondrial distribution and morphology protein 34 (MDM34, P53083); Phosphatidate cytidylyltransferase (CDS1, P38221); Mitochondrial distribution and morphology protein 35 (MDM35, O60200); Maintenance of mitochondrial morphology protein 1 (MMM1, P41800); Mitochondrial distribution and morphology protein 10 (MDM10, P18409); Mitochondrial distribution and morphology protein 12 (MDM12, Q92328); Cardiolipin synthase (CMP-forming) (CRD1, Q07560); lipase Cldp1 (CENPK1137D_3078, N1P9W4); transacylase Taz1p (CENPK1137D_1833, N1NWI7)

Metabolites
(2E)-Hexadecenoyl-CoA; 1-MLCL(0:0/16:0/16:0/16:0); 1-palmitoylglycerol 3-phosphate; 2-MLCL(16:0/16:0/16:0/0:0); CDP-DG(10:0/16:1(9Z)); CDP-DG(16:1(11Z)/30:0); CL(10:0/16:1(9Z)/16:1(11Z)/30:0); Coenzyme A; Cytidine monophosphate; Cytidine triphosphate; Glycerol 3-phosphate; Glycerone phosphate; Hydrogen Ion; NADP; NADPH; PA(10:0/16:1(9Z)); PG(16:0/16:0); PGP(16:0/16:0); Palmityl-CoA; Phosphate; Pyrophosphate; Water

References
PMID 8196651, PMID 7961476, PMID 15210723, PMID 7476212, PMID 8789261, PMID 9169874, PMID 11544256, PMID 8196765, PMID 24374639, PMID 7608137, PMID 1332308, PMID 8972579, PMID 8203164

Pathway: Cardiolipin Biosynthesis CL(10:0/16:1(9Z)/16:1(11Z)/30:0) (SMP0004691, PW005489)